One subsystem of AGORA2 Salmonella enterica subsp enterica serovar Anatum str 06 0532, a genome-scale metabolic model of Salmonella enterica subsp enterica serovar Anatum str 06 0532, version 2.01: 14 reactions and 21 genes.

reaction | equation | compartment | EC | gene rule | PMID
4-amino-5-hydroxymethyl-2-methylpyrimidine synthetase | 5-amino-1-(5-phospho-D-ribosyl)imidazole + Water => 4-Amino-5-hydroxymethyl-2-methylpyrimidine + glycolaldehyde + 0.5 O2 + hydrogenphosphate | cytosol | - | L089_RS0100330 | -
hydroxymethylpyrimidine kinase (ATP) | 4-Amino-5-hydroxymethyl-2-methylpyrimidine + ATP => 4-Amino-2-methyl-5-phosphomethylpyrimidine + ADP + proton | cytosol | 2.7.1.49 | L089_RS0103120 | -
phosphomethylpyrimidine kinase | 4-Amino-2-methyl-5-phosphomethylpyrimidine + ATP => 2-Methyl-4-amino-5-hydroxymethylpyrimidine diphosphate + ADP | cytosol | 2.7.4.7 | 1328326.3.623_18.peg | -
thiamine-phosphate diphosphorylase | 2-Methyl-4-amino-5-hydroxymethylpyrimidine diphosphate + 4-Methyl-5-(2-phosphoethyl)-thiazole + proton => Diphosphate + Thiamin monophosphate | cytosol | 2.5.1.3 | L089_RS0100325 | -
thiamine-phosphate kinase | ATP + Thiamin monophosphate => ADP + Thiamine diphosphate | cytosol | 2.7.4.16 | L089_RS0113310 or WP_000752136.1 | -
Thiamine-phosphate diphosphorylase | 2-Methyl-4-amino-5-hydroxymethylpyrimidine diphosphate + 4-Methyl-5-[2-(phosphonooxy)ethyl]-1,3-thiazole-2-carboxylate + 2 proton <=> Carbon dioxide + Diphosphate + Thiamin monophosphate | cytosol | - | 1328326.3.64_5.peg | -
4-amino-2-methyl-5-phosphomethylpyrimidine synthetase | 5-amino-1-(5-phospho-D-ribosyl)imidazole + Water + Nicotinamide adenine dinucleotide => 4-Amino-2-methyl-5-phosphomethylpyrimidine + 2 Formate + 3 proton + Nicotinamide adenine dinucleotide - reduced | cytosol | - | - | -
4-amino-2-methyl-5-phosphomethylpyrimidine synthetase | 5-amino-1-(5-phospho-D-ribosyl)imidazole + S-Adenosyl-L-methionine => 4-Amino-2-methyl-5-phosphomethylpyrimidine + carbon monoxide + 5-Deoxyadenosine + Formate + 2 proton + L-methionine | cytosol | - | 1328326.3.65_16.peg | -
tRNA uracil 4-sulfurtransferase | Adenylyl-[ThiS protein] + S-sulfanylcysteine-[IscS protein] + Nicotinamide adenine dinucleotide phosphate - reduced <=> AMP + HS-[IscS protein] + Nicotinamide adenine dinucleotide phosphate + Thiocarboxy-[ThiS protein] | cytosol | - | 1328326.3.2667_21.peg | -
Thiazole synthase | 1-deoxy-D-xylulose 5-phosphate + Iminoglycine + Thiocarboxy-[ThiS protein] <=> 2-[(2R,5Z)-2-Carboxy-4-methylthiazol-5(2H)-ylidene]ethyl phosphate + 2 Water + proton + [ThiS protein] | cytosol | - | 1328326.3.61.peg | -
thiazole phosphate synthesis | ATP + L-cysteine + 1-deoxy-D-xylulose 5-phosphate + L-tyrosine => 4-Hydroxy-benzyl alcohol + 4-Methyl-5-(2-phosphoethyl)-thiazole + L-alanine + AMP + Carbon dioxide + Water + proton + Diphosphate | cytosol | - | L089_RS0100310 and (L089_RS0100315 or WP_001166842.1) and L089_RS0100320 and unknown genes and WP_000143859.1 | -
thiamine kinase | ATP + Thiamin => ADP + proton + Thiamin monophosphate | cytosol | 2.7.1.89 | L089_RS0118900 or WP_023244468.1 | -
thiaminase | Water + Thiamin => 4-Amino-5-hydroxymethyl-2-methylpyrimidine + 4-Methyl-5-(2-hydroxyethyl)-thiazole + proton | cytosol | 3.5.99.2 | WP_001237059.1 or L089_RS0109725 | -
hydroxyethylthiazole kinase | 4-Methyl-5-(2-hydroxyethyl)-thiazole + ATP => 4-Methyl-5-(2-phosphoethyl)-thiazole + ADP + proton | cytosol | 2.7.1.50 | WP_023243036.1 or L089_RS0103125 | -

Subsystem: Thiamine metabolism